Atrazine degradation in Lacticaseibacillus rhamnosus
Subsystem of Lactobacillus rhamnosus strain Lrh19 (Tjmoutinho/Lactobacillus), a genome-scale metabolic model of Lacticaseibacillus rhamnosus. It holds 4 reactions and 2 genes.
The model file names no subsystems; reactions are grouped by the subsystem or pathway that their identifiers have in BiGG, VMH, KEGG or MetaCyc, so a group may be only a fragment of its pathway.

1. rxn04779, EC 3.5.4.-
   H2O + H+ + Cyromazine <-> NH3 + N-Cyclopropylammeline  (cytosol)
   Genes: 47715_._146_._peg_._2324

2. rxn04780, EC 3.5.4.-
   H2O + H+ + N-Cyclopropylammeline <-> NH3 + N-Cyclopropylammelide  (cytosol)
   Genes: 47715_._146_._peg_._2324

3. rxn04781, EC 3.5.4.-
   H2O + H+ + N-Cyclopropylammelide <-> Cyanuric acid + Cyclopropylamine  (cytosol)
   Genes: 47715_._146_._peg_._2324

4. biuret amidohydrolase, EC 3.5.1.84
   H2O + Biuret <-> NH3 + Allophanate  (cytosol)
   Genes: 47715_._146_._peg_._2133

Genes: 47715_._146_._peg_._2324, 47715_._146_._peg_._2133